filtered-Reactions.tbl (DriesClose/Validation-PaRMMoSaHN): tetrapyrrole biosynthesis I (from glutamate)
Organism: an organism or community that the file does not name
3 reactions and 3 genes.

reaction | equation | compartment | EC | gene rule | PMID
porphobilinogen:(4-[2-carboxyethyl]-3-[carboxymethyl]pyrrol-2-yl)methyltransferase (hydrolysing) | H2O + 4 Porphobilinogen -> 4 NH3 + Hydroxymethylbilane | cytosol | 2.5.1.61, 4.3.1.8 | BPNJPA_05210 | -
Hydroxymethylbilane hydro-lyase(cyclizing) | Hydroxymethylbilane <-> H2O + UroporphyrinogenIII | cytosol | 4.2.1.75 | BPNJPA_05215 | -
L-Glutamate:tRNA(Glu) ligase (AMP-forming) | ATP + L-Glutamate + tRNA-Glu -> H+ + AMP + PPi + L-Glutamyl-tRNA-Glu | cytosol | 6.1.1.17 | BPNJPA_05945 | -

Genes: BPNJPA_05210, BPNJPA_05215, BPNJPA_05945